One subsystem of Model Exported from COBRA Toolbox (hongzhonglu/yeast_GEM_multi_omics_analysis), a genome-scale metabolic model of Saccharomyces cerevisiae S288C: 9 reactions and 7 genes.

- H+ + indol-3-ylacetaldehyde + NADH => NAD + tryptophol in the cytoplasm. aldehyde dehydrogenase (tryptophol, NAD), encoded by ADH5 or SFA1 or ADH1.
- H+ + indol-3-ylacetaldehyde + NADH => NAD + tryptophol in the cytoplasm. aldehyde dehydrogenase (tryptophol, NAD), encoded by ADH4 or ADH3.
- 3-(4-hydroxyphenyl)pyruvate + L-glutamate <=> 2-oxoglutarate + L-tyrosine in the cytoplasm. tyrosine transaminase, encoded by ARO8.
- 3-(4-hydroxyphenyl)pyruvate + L-glutamate => 2-oxoglutarate + L-tyrosine in the cytoplasm. tyrosine transaminase, encoded by AAT2.
- H2O + O(4)-phospho-L-tyrosine => L-tyrosine + phosphate in the cytoplasm. acid phosphatase / phosphotransferase, no gene assigned.
- 3-(4-hydroxyphenyl)pyruvate + oxygen => CO2 + homogentisate in the cytoplasm. 4-Hydroxyphenylpyruvate:oxygen oxidoreductase (hydroxylating,decarboxylating), no gene assigned.
- oxygen + homogentisate => H+ + 4-maleylacetoacetate in the cytoplasm. Homogentisate:oxygen 1,2-oxidoreductase (decyclizing), no gene assigned.
- 4-maleylacetoacetate => 4-fumarylacetoacetate in the cytoplasm. 4-Maleylacetoacetate cis-trans-isomerase, no gene assigned.
- H2O + 4-fumarylacetoacetate => fumarate + H+ + acetoacetate in the cytoplasm. 4-fumarylacetoacetate fumarylhydrolase, no gene assigned.

Subsystem: Tyrosine metabolism